Fatty Acid Metabolism in an organism or community that the file does not name
Subsystem of SRR9220163.asm1 (Gibbons-Lab/2021_microbiome_course_data), a genome-scale metabolic model of an organism or community that the file does not name. It holds 8 reactions and 2 genes.
The model file names no subsystems; reactions are grouped by the subsystem or pathway that their identifiers have in BiGG, VMH, KEGG or MetaCyc, so a group may be only a fragment of its pathway.

1. FAO10
   ATP + 9 CoA + 7 FAD + 8 H2O + 8 NAD+ + Octadecenoate (n-C18:1) => 9 Acetyl-CoA + AMP + 7 FADH2 + 8 H+ + 8 NADH + Diphosphate  (cytosol)
   Genes: k141_28_40

2. FAO11
   ATP + 8 CoA + 6 FAD + 7 H2O + Hexadecenoate (n-C16:1) + 7 NAD+ => 8 Acetyl-CoA + AMP + 6 FADH2 + 7 H+ + 7 NADH + Diphosphate  (cytosol)
   Genes: k141_28_40

3. Fatty acid oxidation (n-C16:0) (FAO2)
   ATP + 8 CoA + 7 FAD + 7 H2O + Hexadecanoate (n-C16:0) + 7 NAD+ => 8 Acetyl-CoA + AMP + 7 FADH2 + 7 H+ + 7 NADH + Diphosphate  (cytosol)
   Genes: k141_28_40

4. Fatty acid oxidation (octadecanoate) (FAO3)
   ATP + 9 CoA + 8 FAD + 8 H2O + 8 NAD+ + Octadecanoate (n-C18:0) => 9 Acetyl-CoA + AMP + 8 FADH2 + 8 H+ + 8 NADH + Diphosphate  (cytosol)
   Genes: k141_28_40

5. Fatty acid synthase  n C100 (FAS100), EC 2.3.1.85
   3 H+ + Malonyl CoA + 2 NADPH + Octanoate (n-C8:0) => CO2 + CoA + Decanoate (n-C10:0) + H2O + 2 NADP+  (cytosol)

6. Fatty acid synthase  n C120 (FAS120), EC 2.3.1.85
   Decanoate (n-C10:0) + 3 H+ + Malonyl CoA + 2 NADPH => CO2 + CoA + Dodecanoate (n-C12:0) + H2O + 2 NADP+  (cytosol)

7. Fatty acid synthase  n C140 (FAS140), EC 2.3.1.85
   Dodecanoate (n-C12:0) + 3 H+ + Malonyl CoA + 2 NADPH => CO2 + CoA + H2O + 2 NADP+ + Tetradecanoate (n-C14:0)  (cytosol)
   Genes: k141_16_15

8. Fatty acid oxidation (tetradecanoate) (FAO1)
   ATP + 7 CoA + 6 FAD + 6 H2O + 6 NAD+ + Tetradecanoate (n-C14:0) => 7 Acetyl-CoA + AMP + 6 FADH2 + 6 H+ + 6 NADH + Diphosphate  (cytosol)
   Genes: k141_28_40